Cardiolipin Biosynthesis CL(i-16:0/a-17:0/a-17:0/i-18:0) (PW375063)

Organism: Homo sapiens
Category: Metabolic

Summary
Cardiolipin (CL) is an important component of the inner mitochondrial membrane where it constitutes about 20% of the total lipid composition. It is essential for the optimal function of numerous enzymes that are involved in mitochondrial energy metabolism (Wikipedia). Cardiolipin biosynthesis occurs mainly in the mitochondria, but there also exists an alternative synthesis route for CDP-diacylglycerol that takes place in the endoplasmic reticulum. This second route may supplement this pathway. All membrane-localized enzymes are coloured dark green in the image. First, dihydroxyacetone phosphate (or glycerone phosphate) from glycolysis is used by the cytosolic enzyme glycerol-3-phosphate dehydrogenase [NAD(+)] to synthesize sn-glycerol 3-phosphate. Second, the mitochondrial outer membrane enzyme glycerol-3-phosphate acyltransferase esterifies an acyl-group to the sn-1 position of sn-glycerol 3-phosphate to form 1-acyl-sn-glycerol 3-phosphate (lysophosphatidic acid or LPA). Third, the enzyme 1-acyl-sn-glycerol-3-phosphate acyltransferase converts LPA into phosphatidic acid (PA or 1,2-diacyl-sn-glycerol 3-phosphate) by esterifying an acyl-group to the sn-2 position of the glycerol backbone. PA is then transferred to the inner mitochondrial membrane to continue cardiolipin synthesis. Fourth, magnesium-dependent phosphatidate cytidylyltransferase catalyzes the conversion of PA into CDP-diacylglycerol. Fifth, CDP-diacylglycerol--glycerol-3-phosphate 3-phosphatidyltransferase synthesizes phosphatidylglycerophosphate (PGP). Sixth, phosphatidylglycerophosphatase and protein-tyrosine phosphatase dephosphorylates PGP to form phosphatidylglycerol (PG). Last, cardiolipin synthase catalyzes the synthesis of cardiolipin by transferring a phosphatidyl group from a second CDP-diacylglycerol to PG. It requires a divalent metal cation cofactor.

Proteins
Glycerol-3-phosphate dehydrogenase [NAD(+)], cytoplasmic (GPD1, P21695); 1-Acyl-sn-glycerol-3-phosphate acyltransferase epsilon (AGPAT5, Q9NUQ2); Phosphatidate cytidylyltransferase 2 (CDS2, O95674); CDP-diacylglycerol--glycerol-3-phosphate 3-phosphatidyltransferase, mitochondrial (PGS1, Q32NB8); Phosphatidylglycerophosphatase and protein-tyrosine phosphatase 1 (PTPMT1, Q8WUK0); Cardiolipin synthase (CRLS1, Q9UJA2); Glycerol-3-phosphate acyltransferase

Genes in the diagram
GPAM

Metabolites
Anteisoheptadecanoyl-CoA; CDP-DG(a-17:0/i-18:0); CDP-DG(i-16:0/a-17:0); Coenzyme A; Cytidine monophosphate; Cytidine triphosphate; Dihydroxyacetone phosphate; Glycerol 3-phosphate; Hydrogen Ion; Isohexadecanoyl-CoA; NAD; NADH; PG(16:0/16:0); Phosphate; Pyrophosphate; Water

Reactions among these elements
1. Dihydroxyacetone phosphate + NADH => Glycerol 3-phosphate + NAD; catalysed by Glycerol-3-phosphate dehydrogenase [NAD(+)], cytoplasmic (GPD1)

References
PMID 16678169, PMID 21173190, PMID 22409430, PMID 18238778